One subsystem of ecYeastGEM_HiT (SysBioChalmers/workshops), a genome-scale metabolic model of Saccharomyces cerevisiae S288C: 48 reactions and 20 genes.

reaction | equation | compartment | EC | gene rule | PMID
5-formethyltetrahydrofolate cyclo-ligase (No1) | 5-formyltetrahydrofolic acid + ATP + 0.00027778 prot_P40099 => 5,10-methenyl-THF + ADP + phosphate | cytoplasm | - | FAU1 | -
methenyltetrahydrofolate cyclohydrolase (No1) | 5,10-methenyl-THF + H2O + 3.2015e-07 prot_P07245 => 10-formyl-THF + H+ | cytoplasm | - | ADE3 | -
glycinamide ribotide transformylase (No1) | 10-formyl-THF + 5-phospho-ribosyl-glycineamide + 3.7037e-05 prot_P04161 => 5'-phosphoribosyl-N-formylglycineamide + H+ + THF | cytoplasm | - | ADE8 | -
formate-tetrahydrofolate ligase (No1) | ATP + formate + THF + 4.5687e-05 prot_P07245 => 10-formyl-THF + ADP + phosphate | cytoplasm | - | ADE3 | -
phosphoribosylaminoimidazolecarboxamide formyltransferase (arm) | 10-formyl-THF + AICAR => pmet_r_0912 | cytoplasm | - | ADE16 or ADE17 | -
phosphoribosylaminoimidazolecarboxamide formyltransferase (No1) | 3.23e-05 prot_P54113 + pmet_r_0912 => phosphoribosyl-formamido-carboxamide + THF | cytoplasm | - | ADE16 | -
inosine monophosphate cyclohydrolase (arm) | phosphoribosyl-formamido-carboxamide => pmet_r_0570 | cytoplasm | - | ADE16 or ADE17 | -
inosine monophosphate cyclohydrolase (No1) | pmet_r_0570 + 3.23e-05 prot_P54113 => H2O + IMP | cytoplasm | - | ADE16 | -
inosine monophosphate cyclohydrolase (reversible) (arm) | H2O + IMP => pmet_r_0570_REV | cytoplasm | - | ADE16 or ADE17 | -
inosine monophosphate cyclohydrolase (reversible) (No1) | 3.23e-05 prot_P54113 + pmet_r_0570_REV => phosphoribosyl-formamido-carboxamide | cytoplasm | - | ADE16 | -
phosphoribosylaminoimidazolecarboxamide formyltransferase (reversible) (arm) | phosphoribosyl-formamido-carboxamide + THF => pmet_r_0912_REV | cytoplasm | - | ADE16 or ADE17 | -
phosphoribosylaminoimidazolecarboxamide formyltransferase (reversible) (No1) | 3.23e-05 prot_P54113 + pmet_r_0912_REV => 10-formyl-THF + AICAR | cytoplasm | - | ADE16 | -
formate-tetrahydrofolate ligase (reversible) (No1) | 10-formyl-THF + ADP + phosphate + 3.2015e-07 prot_P07245 => ATP + formate + THF | cytoplasm | - | ADE3 | -
glycine hydroxymethyltransferase (No1) | L-serine + THF + 1.8519e-05 prot_P37291 => 5,10-methylenetetrahydrofolate + H2O + L-glycine | cytoplasm | - | SHM2 | -
5,10-methylenetetrahydrofolate reductase (NADPH) (arm) | 5,10-methylenetetrahydrofolate + 2 H+ + NADPH => pmet_r_0080 | cytoplasm | - | MET13 or MET12 | -
5,10-methylenetetrahydrofolate reductase (NADPH) (No1) | pmet_r_0080 + 1.7361e-06 prot_P53128 => 5-methyltetrahydrofolate + NADP(+) | cytoplasm | - | MET13 | -
methylenetetrahydrofolate dehydrogenase (NADP) (No1) | 5,10-methylenetetrahydrofolate + NADP(+) + 3.2015e-07 prot_P07245 => 5,10-methenyl-THF + NADPH | cytoplasm | - | ADE3 | -
methylenetetrahydrofolate dehydrogenase (NADP) (reversible) (No1) | 5,10-methenyl-THF + NADPH + 3.2015e-07 prot_P07245 => 5,10-methylenetetrahydrofolate + NADP(+) | cytoplasm | - | ADE3 | -
methylenetetrahydrofolate dehydrogenase (NAD) (No1) | 5,10-methylenetetrahydrofolate + NAD + 9.6451e-06 prot_Q02046 => 5,10-methenyl-THF + NADH | cytoplasm | - | MTD1 | -
thymidylate synthase (No1) | 5,10-methylenetetrahydrofolate + dUMP + 5.787e-06 prot_P06785 => dihydrofolic acid + dTMP | cytoplasm | - | CDC21 | -
dihydrofolate reductase (No1) | dihydrofolic acid + H+ + NADPH + 4.5612e-06 prot_P07807 => NADP(+) + THF | cytoplasm | - | DFR1 | -
glycine hydroxymethyltransferase (reversible) (No1) | 5,10-methylenetetrahydrofolate + H2O + L-glycine + 1.7581e-05 prot_P37291 => L-serine + THF | cytoplasm | - | SHM2 | -
5,10-methylenetetrahydrofolate reductase (NADPH) (No2) | pmet_r_0080 + 1.7361e-06 prot_P46151 => 5-methyltetrahydrofolate + NADP(+) | cytoplasm | - | MET12 | -
methenyltetrahydrofolate cyclohydrolase (reversible) (No1) | 10-formyl-THF + H+ + 3.2015e-07 prot_P07245 => 5,10-methenyl-THF + H2O | cytoplasm | - | ADE3 | -
phosphoribosylaminoimidazolecarboxamide formyltransferase (reversible) (No2) | 3.23e-05 prot_P38009 + pmet_r_0912_REV => 10-formyl-THF + AICAR | cytoplasm | - | ADE17 | -
inosine monophosphate cyclohydrolase (reversible) (No2) | 3.23e-05 prot_P38009 + pmet_r_0570_REV => phosphoribosyl-formamido-carboxamide | cytoplasm | - | ADE17 | -
inosine monophosphate cyclohydrolase (No2) | pmet_r_0570 + 3.23e-05 prot_P38009 => H2O + IMP | cytoplasm | - | ADE17 | -
phosphoribosylaminoimidazolecarboxamide formyltransferase (No2) | 3.23e-05 prot_P38009 + pmet_r_0912 => phosphoribosyl-formamido-carboxamide + THF | cytoplasm | - | ADE17 | -
dihydrofolate reductase (No1) | dihydrofolic acid [mitochondrion] + H+ [mitochondrion] + NADPH [mitochondrion] + 4.5612e-06 prot_P07807 [cytoplasm] => NADP(+) [mitochondrion] + THF [mitochondrion] | several | - | DFR1 | -
methylenetetrahydrofolate dehydrogenase (NADP) (No1) | 5,10-methylenetetrahydrofolate [mitochondrion] + NADP(+) [mitochondrion] + 3.2015e-07 prot_P09440 [cytoplasm] => 5,10-methenyl-THF [mitochondrion] + NADPH [mitochondrion] | several | - | MIS1 | -
methenyltetrahydrifikate cyclohydrolase (No1) | 5,10-methenyl-THF [mitochondrion] + H2O [mitochondrion] + 3.2015e-07 prot_P09440 [cytoplasm] => 10-formyl-THF [mitochondrion] + H+ [mitochondrion] | several | - | MIS1 | -
methionyl-tRNA formyltransferase (No1) | 10-formyl-THF [mitochondrion] + Met-tRNA(Met) [mitochondrion] + 0.0021368 prot_P32785 [cytoplasm] => fMet-tRNA(fMet) [mitochondrion] + H+ [mitochondrion] + THF [mitochondrion] | several | - | FMT1 | -
formate-tetrahydrofolate ligase (No1) | ATP [mitochondrion] + formate [mitochondrion] + THF [mitochondrion] + 4.5687e-05 prot_P09440 [cytoplasm] => 10-formyl-THF [mitochondrion] + ADP [mitochondrion] + phosphate [mitochondrion] | several | - | MIS1 | -
formate-tetrahydrofolate ligase (reversible) (No1) | 10-formyl-THF [mitochondrion] + ADP [mitochondrion] + phosphate [mitochondrion] + 3.2015e-07 prot_P09440 [cytoplasm] => ATP [mitochondrion] + formate [mitochondrion] + THF [mitochondrion] | several | - | MIS1 | -
glycine cleavage system (No1) | L-glycine [mitochondrion] + NAD [mitochondrion] + THF [mitochondrion] + 1.6898e-07 prot_P09624 [cytoplasm] + 1.6898e-07 prot_P39726 [cytoplasm] + 1.6898e-07 prot_P48015 [cytoplasm] + 1.6898e-07 prot_P49095 [cytoplasm] => 5,10-methylenetetrahydrofolate [mitochondrion] + ammonium [mitochondrion] + CO2 [mitochondrion] + NADH [mitochondrion] | several | - | GCV3 and GCV1 and LPD1 and GCV2 | -
glycine hydroxymethyltransferase (reversible) (No1) | 5,10-methylenetetrahydrofolate [mitochondrion] + H2O [mitochondrion] + L-glycine [mitochondrion] + 1.7581e-05 prot_P37292 [cytoplasm] => L-serine [mitochondrion] + THF [mitochondrion] | several | - | SHM1 | -
glycine hydroxymethyltransferase (No1) | L-serine [mitochondrion] + THF [mitochondrion] + 1.8519e-05 prot_P37292 [cytoplasm] => 5,10-methylenetetrahydrofolate [mitochondrion] + H2O [mitochondrion] + L-glycine [mitochondrion] | several | - | SHM1 | -
glycine-cleavage complex (lipoamide) (No1) | H+ [mitochondrion] + L-glycine [mitochondrion] + lipoamide [mitochondrion] + 4.2801e-07 prot_P09624 [cytoplasm] + 4.2801e-07 prot_P39726 [cytoplasm] + 4.2801e-07 prot_P48015 [cytoplasm] + 4.2801e-07 prot_P49095 [cytoplasm] => CO2 [mitochondrion] + S(8)-aminomethyldihydrolipoamide [mitochondrion] | several | - | GCV3 and GCV1 and LPD1 and GCV2 | -
glycine-cleavage system (lipoamide) (No1) | S(8)-aminomethyldihydrolipoamide [mitochondrion] + THF [mitochondrion] + 1.6898e-07 prot_P09624 [cytoplasm] + 1.6898e-07 prot_P39726 [cytoplasm] + 1.6898e-07 prot_P48015 [cytoplasm] + 1.6898e-07 prot_P49095 [cytoplasm] => 5,10-methylenetetrahydrofolate [mitochondrion] + ammonium [mitochondrion] + dihydrolipoamide [mitochondrion] | several | - | GCV3 and GCV1 and LPD1 and GCV2 | -
glycine-cleavage complex (lipoamide) (arm) | dihydrolipoamide + NAD => pmet_r_0505 | mitochondrion | - | (GCV3 and GCV1 and LPD1 and GCV2) or (KGD2 and LPD1 and KGD1) | -
glycine-cleavage complex (lipoamide) (No1) | 3.0899e-07 prot_P09624 [cytoplasm] + 3.0899e-07 prot_P39726 [cytoplasm] + 3.0899e-07 prot_P48015 [cytoplasm] + 3.0899e-07 prot_P49095 [cytoplasm] + pmet_r_0505 [mitochondrion] => H+ [mitochondrion] + lipoamide [mitochondrion] + NADH [mitochondrion] | several | - | GCV3 and GCV1 and LPD1 and GCV2 | -
glycine-cleavage complex (lipoamide) (No2) | 9.992e-06 prot_P09624 [cytoplasm] + pmet_r_0505 [mitochondrion] + 9.992e-06 prot_P19262 [cytoplasm] + 9.992e-06 prot_P20967 [cytoplasm] => H+ [mitochondrion] + lipoamide [mitochondrion] + NADH [mitochondrion] | several | - | KGD2 and LPD1 and KGD1 | -
glycine-cleavage complex (lipoylprotein) (No1) | H+ [mitochondrion] + L-glycine [mitochondrion] + lipoylprotein [mitochondrion] + 1.6898e-07 prot_P09624 [cytoplasm] + 1.6898e-07 prot_P39726 [cytoplasm] + 1.6898e-07 prot_P48015 [cytoplasm] + 1.6898e-07 prot_P49095 [cytoplasm] => CO2 [mitochondrion] + S(8)-aminomethyldihydrolipoylprotein [mitochondrion] | several | - | GCV3 and GCV1 and LPD1 and GCV2 | -
glycine-cleavage complex (lipoylprotein) (No1) | S(8)-aminomethyldihydrolipoylprotein [mitochondrion] + THF [mitochondrion] + 1.6898e-07 prot_P09624 [cytoplasm] + 1.6898e-07 prot_P39726 [cytoplasm] + 1.6898e-07 prot_P48015 [cytoplasm] + 1.6898e-07 prot_P49095 [cytoplasm] => 5,10-methylenetetrahydrofolate [mitochondrion] + ammonium [mitochondrion] + dihydrolipoylprotein [mitochondrion] | several | - | GCV3 and GCV1 and LPD1 and GCV2 | -
glycine-cleavage complex (lipoylprotein) (No1) | dihydrolipoylprotein [mitochondrion] + NAD [mitochondrion] + 1.6898e-07 prot_P09624 [cytoplasm] + 1.6898e-07 prot_P39726 [cytoplasm] + 1.6898e-07 prot_P48015 [cytoplasm] + 1.6898e-07 prot_P49095 [cytoplasm] => H+ [mitochondrion] + lipoylprotein [mitochondrion] + NADH [mitochondrion] | several | - | GCV3 and GCV1 and LPD1 and GCV2 | -
methenyltetrahydrifikate cyclohydrolase (reversible) (No1) | 10-formyl-THF [mitochondrion] + H+ [mitochondrion] + 3.2015e-07 prot_P09440 [cytoplasm] => 5,10-methenyl-THF [mitochondrion] + H2O [mitochondrion] | several | - | MIS1 | -
tetrahydrofolate aminomethyltransferase (No1) | 5,10-methenyl-THF [mitochondrion] + H2O [mitochondrion] + 1.6898e-07 prot_P09624 [cytoplasm] + 1.6898e-07 prot_P39726 [cytoplasm] + 1.6898e-07 prot_P48015 [cytoplasm] + 1.6898e-07 prot_P49095 [cytoplasm] => 5-formyltetrahydrofolic acid [mitochondrion] + H+ [mitochondrion] | several | - | GCV3 and GCV1 and LPD1 and GCV2 | -
methylenetetrahydrofolate dehydrogenase (NADP) (reversible) (No1) | 5,10-methenyl-THF [mitochondrion] + NADPH [mitochondrion] + 3.2015e-07 prot_P09440 [cytoplasm] => 5,10-methylenetetrahydrofolate [mitochondrion] + NADP(+) [mitochondrion] | several | - | MIS1 | -

Subsystem: One carbon pool by folate